BF_BR_Cellulose (itsamit/BovineGut): beta-Alanine metabolism
Organism: an organism or community that the file does not name
8 reactions and 10 genes.
The model file names no subsystems; reactions are grouped by the subsystem or pathway that their identifiers have in BiGG, VMH, KEGG or MetaCyc, so a group may be only a fragment of its pathway.

1. beta alanyl CoA ammonia lyase acryloyl CoA forming, EC 4.3.1.6
   beta-Alanyl-CoA ⇌ Acrylyl-CoA + NH3  (c0br)
   Genes: fig|6666666.1104739.peg.317

2. L aspartate 1 carboxy lyase beta alanine forming, EC 4.1.1.11, 4.1.1.15
   L-Aspartate + H+ → CO2 + beta-Alanine  (c0br)
   Genes: fig|6666666.1104739.peg.1387

3. N-Acetyl-beta-alanine amidohydrolase, EC 3.5.1.21
   N-Acetyl-beta-alanine + H2O ⇌ beta-Alanine + Acetate  (c0bf)
   Genes: fig|6666666.1032887.peg.859

4. beta alanine 2 oxoglutarate aminotransferase, EC 2.6.1.19, 2.6.1.55
   2-Oxoglutarate + beta-Alanine ⇌ L-Glutamate + 3-Oxopropanoate  (c0bf)
   Genes: fig|6666666.1032887.peg.1385

5. 3 aminopropanal NAD plus oxidoreductase, EC 1.2.1.-, 1.2.1.19, 1.2.1.3
   NADH + 2 H+ + beta-Alanine ⇌ 3-Aminopropanal + H2O + NAD  (c0bf)
   Genes: fig|6666666.1032887.peg.4136

6. Pantoate beta alanine ligase AMP forming, EC 6.3.2.1
   Pantoate + ATP + beta-Alanine → PPi + AMP + 2 H+ + PAN  (c0bf)
   Genes: fig|6666666.1032887.peg.835

7. beta alanyl CoA ammonia lyase acryloyl CoA forming, EC 4.3.1.6
   beta-Alanyl-CoA ⇌ Acrylyl-CoA + NH3  (c0bf)
   Genes: fig|6666666.1032887.peg.19

8. L aspartate 1 carboxy lyase beta alanine forming, EC 4.1.1.11, 4.1.1.15
   L-Aspartate + H+ → CO2 + beta-Alanine  (c0bf)
   Genes: fig|6666666.1032887.peg.834 or fig|6666666.1032887.peg.2964 or fig|6666666.1032887.peg.772